L-lysine biosynthesis III in Hyphomicrobium nitrativorans
Subsystem of Hyphomicrobium-nitrativorans (paromita98/RECONSTRUCTION-OF-GENOME-SCALE-METABOLIC-MODEL), a genome-scale metabolic model of Hyphomicrobium nitrativorans. It holds 6 reactions and 5 genes.

1. meso-2,6-diaminoheptanedioate carboxy-lyase (L-lysine-forming), EC 4.1.1.20
   H+ + meso-2,6-Diaminopimelate → CO2 + L-Lysine  (cytosol)
   Genes: NC_022997_1_473435_474691

2. ATP:L-aspartate 4-phosphotransferase, EC 2.7.2.4
   ATP + L-Aspartate ⇌ ADP + 4-Phospho-L-aspartate  (cytosol)
   Genes: NC_022997_1_684610_685845

3. L-Aspartate-4-semialdehyde:NADP+ oxidoreductase (phosphorylating), EC 1.2.1.11
   Phosphate + NADP + L-Aspartate4-semialdehyde ⇌ H+ + NADPH + 4-Phospho-L-aspartate  (cytosol)
   Genes: NC_022997_1_432907_433902

4. L-Aspartate-4-semialdehyde hydro-lyase (adding pyruvate and cyclizing), EC 4.3.3.7, 4.2.1.52
   Pyruvate + L-Aspartate4-semialdehyde → H+ + H2O + (2S,4S)-4-Hydroxy-2,3,4,5-tetrahydrodipicolinate  (cytosol)
   Genes: NC_022997_1_3234098_3233226

5. 2,3,4,5-Tetrahydrodipicolinate:NAD+ oxidoreductase, EC 1.17.1.8, 1.3.1.26
   H+ + NADH + (2S,4S)-4-Hydroxy-2,3,4,5-tetrahydrodipicolinate → H2O + NAD + tetrahydrodipicolinate  (cytosol)
   Genes: NC_022997_1_429385_428750

6. 2,3,4,5-Tetrahydrodipicolinate:NADP+ oxidoreductase, EC 1.17.1.8, 1.3.1.26
   H+ + NADPH + (2S,4S)-4-Hydroxy-2,3,4,5-tetrahydrodipicolinate → H2O + NADP + tetrahydrodipicolinate  (cytosol)
   Genes: NC_022997_1_429385_428750

Genes: NC_022997_1_473435_474691, NC_022997_1_684610_685845, NC_022997_1_432907_433902, NC_022997_1_3234098_3233226, NC_022997_1_429385_428750